Rectum.out.p_ctg.gfa.seq.fa.len.circular.fa.143 (ParkinsonLab/ChickenGIT_modeling): formate assimilation into 5,10-methylenetetrahydrofolate
Organism: an organism or community that the file does not name
3 reactions and 2 genes.

- ATP + Formate + Tetrahydrofolate => Phosphate + ADP + 10-Formyltetrahydrofolate in the cytosol. Formate:tetrahydrofolate ligase (ADP-forming) (EC 6.3.4.3), encoded by Rectum_out_p_ctg_gfa_seq_fa_len_circular_456545_458212.
- H2O + 5-10-Methenyltetrahydrofolate <=> H+ + 10-Formyltetrahydrofolate in the cytosol. 5,10-Methenyltetrahydrofolate 5-hydrolase(decyclizing) (EC 3.5.4.9), encoded by Rectum_out_p_ctg_gfa_seq_fa_len_circular_1037793_1036969.
- NADP + 5-10-Methylenetetrahydrofolate <=> NADPH + 5-10-Methenyltetrahydrofolate in the cytosol. 5,10-methylenetetrahydrofolate:NADP+ oxidoreductase (EC 1.5.1.5), encoded by Rectum_out_p_ctg_gfa_seq_fa_len_circular_1037793_1036969.